A KEGG organism pathway
Organism: Azoarcus sp. KH32C (Prokaryotes > Bacteria > Betaproteobacteria > Azoarcus)
The steps and any description are KEGG's general ones. This genome's genes are matched to them by orthology.

Reaction sequence 1:
1. Acetyl-[acyl-carrier protein] + Malonyl-[acyl-carrier protein] => Acetoacetyl-[acp]. Acetyl-[acyl-carrier protein] + Malonyl-[acyl-carrier protein] <=> Acetoacetyl-[acp] + CO2 + Acyl-carrier protein (R04355, EC 2.3.1.179, 2.3.1.41). Catalysed by 3-oxoacyl-[acyl-carrier-protein] synthase I: fabF (AZKH_1776); 3-oxoacyl-[acyl-carrier-protein] synthase II: fabF (AZKH_2847), fabF (AZKH_p0024), fabF (AZKH_p0439).
2. Acetoacetyl-[acp] => (3R)-3-Hydroxybutanoyl-[acyl-carrier protein]. (3R)-3-Hydroxybutanoyl-[acyl-carrier protein] + NADP+ <=> Acetoacetyl-[acp] + NADPH + H+ (R04533, EC 1.1.1.100). Catalysed by 3-oxoacyl-[acyl-carrier protein] reductase: fabG (AZKH_1773), AZKH_1970, dzdZ (AZKH_2150), fabG (AZKH_2261), fabG (AZKH_2849).
3. (3R)-3-Hydroxybutanoyl-[acyl-carrier protein] => But-2-enoyl-[acyl-carrier protein]. (3R)-3-Hydroxybutanoyl-[acyl-carrier protein] <=> But-2-enoyl-[acyl-carrier protein] + H2O (R04428, EC 4.2.1.59). Catalysed by 3-hydroxyacyl-[acyl-carrier-protein] dehydratase: fabA_fabZ (AZKH_1781), fabA_fabZ (AZKH_2389).
4. But-2-enoyl-[acyl-carrier protein] => Butyryl-[acp]. Butyryl-[acp] + NAD+ <=> But-2-enoyl-[acyl-carrier protein] + NADH + H+ (R04429, EC 1.3.1.9). Catalysed by enoyl-[acyl-carrier protein] reductase I: fabI (AZKH_1838), AZKH_2071. Alternatively: Butyryl-[acp] + NADP+ <=> But-2-enoyl-[acyl-carrier protein] + NADPH + H+ (R04430, EC 1.3.1.10). Catalysed by enoyl-[acyl-carrier protein] reductase I: fabI, AZKH_2071.
5. Butyryl-[acp] + Malonyl-[acyl-carrier protein] => 3-Oxohexanoyl-[acp]. Butyryl-[acp] + Malonyl-[acyl-carrier protein] <=> 3-Oxohexanoyl-[acp] + CO2 + Acyl-carrier protein (R04952, EC 2.3.1.179, 2.3.1.41). Catalysed by 3-oxoacyl-[acyl-carrier-protein] synthase I: fabF; 3-oxoacyl-[acyl-carrier-protein] synthase II: fabF.
6. 3-Oxohexanoyl-[acp] => (3R)-3-Hydroxyhexanoyl-[acyl-carrier protein]. (3R)-3-Hydroxyhexanoyl-[acyl-carrier protein] + NADP+ <=> 3-Oxohexanoyl-[acp] + NADPH + H+ (R04953, EC 1.1.1.100). Catalysed by 3-oxoacyl-[acyl-carrier protein] reductase: fabG, AZKH_1970, dzdZ.
7. (3R)-3-Hydroxyhexanoyl-[acyl-carrier protein] => trans-Hex-2-enoyl-[acp]. (3R)-3-Hydroxyhexanoyl-[acyl-carrier protein] <=> trans-Hex-2-enoyl-[acp] + H2O (R04954, EC 4.2.1.59). Catalysed by 3-hydroxyacyl-[acyl-carrier-protein] dehydratase: fabA_fabZ.
8. trans-Hex-2-enoyl-[acp] => Hexanoyl-[acp]. Hexanoyl-[acp] + NAD+ <=> trans-Hex-2-enoyl-[acp] + NADH + H+ (R04955, EC 1.3.1.9). Catalysed by enoyl-[acyl-carrier protein] reductase I: fabI, AZKH_2071. Alternatively: Hexanoyl-[acp] + NADP+ <=> trans-Hex-2-enoyl-[acp] + NADPH + H+ (R04956, EC 1.3.1.10). Catalysed by enoyl-[acyl-carrier protein] reductase I: fabI, AZKH_2071.
9. Hexanoyl-[acp] + Malonyl-[acyl-carrier protein] => 3-Oxooctanoyl-[acp]. Hexanoyl-[acp] + Malonyl-[acyl-carrier protein] <=> 3-Oxooctanoyl-[acp] + CO2 + Acyl-carrier protein (R04957, EC 2.3.1.179, 2.3.1.41). Catalysed by 3-oxoacyl-[acyl-carrier-protein] synthase I: fabF; 3-oxoacyl-[acyl-carrier-protein] synthase II: fabF.
10. 3-Oxooctanoyl-[acp] => (3R)-3-Hydroxyoctanoyl-[acyl-carrier protein]. (3R)-3-Hydroxyoctanoyl-[acyl-carrier protein] + NADP+ <=> 3-Oxooctanoyl-[acp] + NADPH + H+ (R04536, EC 1.1.1.100). Catalysed by 3-oxoacyl-[acyl-carrier protein] reductase: fabG, AZKH_1970, dzdZ.
11. (3R)-3-Hydroxyoctanoyl-[acyl-carrier protein] => trans-Oct-2-enoyl-[acp]. (3R)-3-Hydroxyoctanoyl-[acyl-carrier protein] <=> trans-Oct-2-enoyl-[acp] + H2O (R04537, EC 4.2.1.59). Catalysed by 3-hydroxyacyl-[acyl-carrier-protein] dehydratase: fabA_fabZ.
12. trans-Oct-2-enoyl-[acp] => Octanoyl-[acp]. Octanoyl-[acp] + NAD+ <=> trans-Oct-2-enoyl-[acp] + NADH + H+ (R04958, EC 1.3.1.9). Catalysed by enoyl-[acyl-carrier protein] reductase I: fabI, AZKH_2071. Alternatively: Octanoyl-[acp] + NADP+ <=> trans-Oct-2-enoyl-[acp] + NADPH + H+ (R04959, EC 1.3.1.10). Catalysed by enoyl-[acyl-carrier protein] reductase I: fabI, AZKH_2071.
13. Octanoyl-[acp] + Malonyl-[acyl-carrier protein] => 3-Oxodecanoyl-[acp]. Octanoyl-[acp] + Malonyl-[acyl-carrier protein] <=> 3-Oxodecanoyl-[acp] + CO2 + Acyl-carrier protein (R04960, EC 2.3.1.179, 2.3.1.41). Catalysed by 3-oxoacyl-[acyl-carrier-protein] synthase I: fabF; 3-oxoacyl-[acyl-carrier-protein] synthase II: fabF.
14. 3-Oxodecanoyl-[acp] => (3R)-3-Hydroxydecanoyl-[acyl-carrier protein]. (3R)-3-Hydroxydecanoyl-[acyl-carrier protein] + NADP+ <=> 3-Oxodecanoyl-[acp] + NADPH (R04534, EC 1.1.1.100). Catalysed by 3-oxoacyl-[acyl-carrier protein] reductase: fabG, AZKH_1970, dzdZ.
15. (3R)-3-Hydroxydecanoyl-[acyl-carrier protein] => trans-Dec-2-enoyl-[acp]. (3R)-3-Hydroxydecanoyl-[acyl-carrier protein] <=> trans-Dec-2-enoyl-[acp] + H2O (R04535, EC 4.2.1.59). Catalysed by 3-hydroxyacyl-[acyl-carrier-protein] dehydratase: fabA_fabZ.
16. trans-Dec-2-enoyl-[acp] => Decanoyl-[acp]. Decanoyl-[acp] + NAD+ <=> trans-Dec-2-enoyl-[acp] + NADH + H+ (R04961, EC 1.3.1.9). Catalysed by enoyl-[acyl-carrier protein] reductase I: fabI, AZKH_2071. Alternatively: Decanoyl-[acp] + NADP+ <=> trans-Dec-2-enoyl-[acp] + NADPH + H+ (R04962, EC 1.3.1.10). Catalysed by enoyl-[acyl-carrier protein] reductase I: fabI, AZKH_2071.
17. Decanoyl-[acp] + Malonyl-[acyl-carrier protein] => 3-Oxododecanoyl-[acp]. Decanoyl-[acp] + Malonyl-[acyl-carrier protein] <=> 3-Oxododecanoyl-[acp] + CO2 + Acyl-carrier protein (R04963, EC 2.3.1.179, 2.3.1.41). Catalysed by 3-oxoacyl-[acyl-carrier-protein] synthase I: fabF; 3-oxoacyl-[acyl-carrier-protein] synthase II: fabF.
18. 3-Oxododecanoyl-[acp] => (3R)-3-Hydroxydodecanoyl-[acyl-carrier protein]. (3R)-3-Hydroxydodecanoyl-[acyl-carrier protein] + NADP+ <=> 3-Oxododecanoyl-[acp] + NADPH + H+ (R04964, EC 1.1.1.100). Catalysed by 3-oxoacyl-[acyl-carrier protein] reductase: fabG, AZKH_1970, dzdZ.
19. (3R)-3-Hydroxydodecanoyl-[acyl-carrier protein] => trans-Dodec-2-enoyl-[acp]. (3R)-3-Hydroxydodecanoyl-[acyl-carrier protein] <=> trans-Dodec-2-enoyl-[acp] + H2O (R04965, EC 4.2.1.59). Catalysed by 3-hydroxyacyl-[acyl-carrier-protein] dehydratase: fabA_fabZ.
20. trans-Dodec-2-enoyl-[acp] => Dodecanoyl-[acyl-carrier protein]. Dodecanoyl-[acyl-carrier protein] + NAD+ <=> trans-Dodec-2-enoyl-[acp] + NADH + H+ (R04724, EC 1.3.1.9). Catalysed by enoyl-[acyl-carrier protein] reductase I: fabI, AZKH_2071. Alternatively: Dodecanoyl-[acyl-carrier protein] + NADP+ <=> trans-Dodec-2-enoyl-[acp] + NADPH + H+ (R04725, EC 1.3.1.10). Catalysed by enoyl-[acyl-carrier protein] reductase I: fabI, AZKH_2071.
21. Dodecanoyl-[acyl-carrier protein] + Malonyl-[acyl-carrier protein] => 3-Oxotetradecanoyl-[acp]. Dodecanoyl-[acyl-carrier protein] + Malonyl-[acyl-carrier protein] <=> 3-Oxotetradecanoyl-[acp] + CO2 + Acyl-carrier protein (R04726, EC 2.3.1.179, 2.3.1.41). Catalysed by 3-oxoacyl-[acyl-carrier-protein] synthase I: fabF; 3-oxoacyl-[acyl-carrier-protein] synthase II: fabF.
22. 3-Oxotetradecanoyl-[acp] => (3R)-3-Hydroxytetradecanoyl-[acyl-carrier protein]. (3R)-3-Hydroxytetradecanoyl-[acyl-carrier protein] + NADP+ <=> 3-Oxotetradecanoyl-[acp] + NADPH + H+ (R04566, EC 1.1.1.100). Catalysed by 3-oxoacyl-[acyl-carrier protein] reductase: fabG, AZKH_1970, dzdZ.
23. (3R)-3-Hydroxytetradecanoyl-[acyl-carrier protein] => trans-Tetradec-2-enoyl-[acp]. (3R)-3-Hydroxytetradecanoyl-[acyl-carrier protein] <=> trans-Tetradec-2-enoyl-[acp] + H2O (R04568, EC 4.2.1.59). Catalysed by 3-hydroxyacyl-[acyl-carrier-protein] dehydratase: fabA_fabZ.
24. trans-Tetradec-2-enoyl-[acp] => Tetradecanoyl-[acp]. Tetradecanoyl-[acp] + NAD+ <=> trans-Tetradec-2-enoyl-[acp] + NADH + H+ (R04966, EC 1.3.1.9). Catalysed by enoyl-[acyl-carrier protein] reductase I: fabI, AZKH_2071. Alternatively: Tetradecanoyl-[acp] + NADP+ <=> trans-Tetradec-2-enoyl-[acp] + NADPH + H+ (R04967, EC 1.3.1.10). Catalysed by enoyl-[acyl-carrier protein] reductase I: fabI, AZKH_2071.
25. Tetradecanoyl-[acp] + Malonyl-[acyl-carrier protein] => 3-Oxohexadecanoyl-[acp]. Tetradecanoyl-[acp] + Malonyl-[acyl-carrier protein] <=> 3-Oxohexadecanoyl-[acp] + CO2 + Acyl-carrier protein (R04968, EC 2.3.1.179, 2.3.1.41). Catalysed by 3-oxoacyl-[acyl-carrier-protein] synthase I: fabF; 3-oxoacyl-[acyl-carrier-protein] synthase II: fabF.
26. 3-Oxohexadecanoyl-[acp] => (3R)-3-Hydroxypalmitoyl-[acyl-carrier protein]. (3R)-3-Hydroxypalmitoyl-[acyl-carrier protein] + NADP+ <=> 3-Oxohexadecanoyl-[acp] + NADPH + H+ (R04543, EC 1.1.1.100). Catalysed by 3-oxoacyl-[acyl-carrier protein] reductase: fabG, AZKH_1970, dzdZ.
27. (3R)-3-Hydroxypalmitoyl-[acyl-carrier protein] => trans-Hexadec-2-enoyl-[acp]. (3R)-3-Hydroxypalmitoyl-[acyl-carrier protein] <=> trans-Hexadec-2-enoyl-[acp] + H2O (R04544, EC 4.2.1.59). Catalysed by 3-hydroxyacyl-[acyl-carrier-protein] dehydratase: fabA_fabZ.
28. trans-Hexadec-2-enoyl-[acp] => Hexadecanoyl-[acp]. Hexadecanoyl-[acp] + NAD+ <=> trans-Hexadec-2-enoyl-[acp] + NADH + H+ (R04969, EC 1.3.1.9). Catalysed by enoyl-[acyl-carrier protein] reductase I: fabI, AZKH_2071. Alternatively: Hexadecanoyl-[acp] + NADP+ <=> trans-Hexadec-2-enoyl-[acp] + NADPH + H+ (R04970, EC 1.3.1.10). Catalysed by enoyl-[acyl-carrier protein] reductase I: fabI, AZKH_2071.

Reaction sequence 2:
1. Palmitoyl-CoA => trans-Hexadec-2-enoyl-CoA. Palmitoyl-CoA + FAD <=> trans-Hexadec-2-enoyl-CoA + FADH2 (R01279, EC 1.3.8.7, 1.3.8.8, 1.3.99.-). Catalysed by acyl-CoA dehydrogenase: AZKH_1893, AZKH_1933, AZKH_2290, AZKH_2306, AZKH_2307, AZKH_2352, AZKH_p0297, AZKH_p0333, AZKH_p0358, AZKH_p0530, AZKH_p0576; long-chain-acyl-CoA dehydrogenase: AZKH_p0356; acyl-CoA dehydrogenase: fadE (AZKH_4268).
2. trans-Hexadec-2-enoyl-CoA <=> (S)-3-Hydroxyhexadecanoyl-CoA. (S)-3-Hydroxyhexadecanoyl-CoA <=> trans-Hexadec-2-enoyl-CoA + H2O (R04738, EC 4.2.1.17). Catalysed by enoyl-CoA hydratase: AZKH_0739, abmC (AZKH_1857), AZKH_3414; 3-hydroxyacyl-CoA dehydrogenase / enoyl-CoA hydratase / 3-hydroxybutyryl-CoA epimerase: fadB (AZKH_4266), AZKH_p0353.
3. (S)-3-Hydroxyhexadecanoyl-CoA <=> 3-Oxopalmitoyl-CoA. (S)-3-Hydroxyhexadecanoyl-CoA + NAD+ <=> 3-Oxopalmitoyl-CoA + NADH + H+ (R04737, EC 1.1.1.35). Catalysed by 3-hydroxyacyl-CoA dehydrogenase / enoyl-CoA hydratase / 3-hydroxybutyryl-CoA epimerase: fadB, AZKH_p0353; 3-hydroxyacyl-CoA dehydrogenase: AZKH_2337, AZKH_2514, AZKH_4263, hadH (AZKH_p0069).
4. 3-Oxopalmitoyl-CoA <=> Tetradecanoyl-CoA + Acetyl-CoA. Tetradecanoyl-CoA + Acetyl-CoA <=> CoA + 3-Oxopalmitoyl-CoA (R03991, EC 2.3.1.16). Catalysed by acetyl-CoA acyltransferase: AZKH_2336, AZKH_1896, AZKH_2515, AZKH_4262, atoB (AZKH_p0068).
5. Tetradecanoyl-CoA => trans-Tetradec-2-enoyl-CoA. Tetradecanoyl-CoA + FAD <=> trans-Tetradec-2-enoyl-CoA + FADH2 (R03990, EC 1.3.8.7, 1.3.8.8, 1.3.99.-). Catalysed by acyl-CoA dehydrogenase: AZKH_1893, AZKH_1933, AZKH_2290, AZKH_2306, AZKH_2307, AZKH_2352, AZKH_p0297, AZKH_p0333, AZKH_p0358, AZKH_p0530, AZKH_p0576; long-chain-acyl-CoA dehydrogenase: AZKH_p0356; acyl-CoA dehydrogenase: fadE.
6. trans-Tetradec-2-enoyl-CoA <=> (S)-3-Hydroxytetradecanoyl-CoA. (S)-3-Hydroxytetradecanoyl-CoA <=> trans-Tetradec-2-enoyl-CoA + H2O (R04740, EC 4.2.1.17). Catalysed by enoyl-CoA hydratase: AZKH_0739, abmC, AZKH_3414; 3-hydroxyacyl-CoA dehydrogenase / enoyl-CoA hydratase / 3-hydroxybutyryl-CoA epimerase: fadB, AZKH_p0353.
7. (S)-3-Hydroxytetradecanoyl-CoA <=> 3-Oxotetradecanoyl-CoA. (S)-3-Hydroxytetradecanoyl-CoA + NAD+ <=> 3-Oxotetradecanoyl-CoA + NADH (R04739, EC 1.1.1.35). Catalysed by 3-hydroxyacyl-CoA dehydrogenase / enoyl-CoA hydratase / 3-hydroxybutyryl-CoA epimerase: fadB, AZKH_p0353; 3-hydroxyacyl-CoA dehydrogenase: AZKH_2337, AZKH_2514, AZKH_4263, hadH.
8. 3-Oxotetradecanoyl-CoA <=> Lauroyl-CoA + Acetyl-CoA. Lauroyl-CoA + Acetyl-CoA <=> CoA + 3-Oxotetradecanoyl-CoA (R03858, EC 2.3.1.16). Catalysed by acetyl-CoA acyltransferase: AZKH_2336, AZKH_1896, AZKH_2515, AZKH_4262, atoB.
9. Lauroyl-CoA => 2-trans-Dodecenoyl-CoA. Lauroyl-CoA + FAD <=> 2-trans-Dodecenoyl-CoA + FADH2 (R03857, EC 1.3.8.7, 1.3.8.8, 1.3.99.-). Catalysed by acyl-CoA dehydrogenase: AZKH_1893, AZKH_1933, AZKH_2290, AZKH_2306, AZKH_2307, AZKH_2352, AZKH_p0297, AZKH_p0333, AZKH_p0358, AZKH_p0530, AZKH_p0576; long-chain-acyl-CoA dehydrogenase: AZKH_p0356; acyl-CoA dehydrogenase: fadE.
10. 2-trans-Dodecenoyl-CoA <=> (S)-3-Hydroxydodecanoyl-CoA. (S)-3-Hydroxydodecanoyl-CoA <=> 2-trans-Dodecenoyl-CoA + H2O (R04170, EC 4.2.1.17). Catalysed by enoyl-CoA hydratase: AZKH_0739, abmC, AZKH_3414; 3-hydroxyacyl-CoA dehydrogenase / enoyl-CoA hydratase / 3-hydroxybutyryl-CoA epimerase: fadB, AZKH_p0353.
11. (S)-3-Hydroxydodecanoyl-CoA <=> 3-Oxododecanoyl-CoA. (S)-3-Hydroxydodecanoyl-CoA + NAD+ <=> 3-Oxododecanoyl-CoA + NADH + H+ (R04741, EC 1.1.1.35). Catalysed by 3-hydroxyacyl-CoA dehydrogenase / enoyl-CoA hydratase / 3-hydroxybutyryl-CoA epimerase: fadB, AZKH_p0353; 3-hydroxyacyl-CoA dehydrogenase: AZKH_2337, AZKH_2514, AZKH_4263, hadH.
12. 3-Oxododecanoyl-CoA <=> Decanoyl-CoA + Acetyl-CoA. Decanoyl-CoA + Acetyl-CoA <=> CoA + 3-Oxododecanoyl-CoA (R04742, EC 2.3.1.16). Catalysed by acetyl-CoA acyltransferase: AZKH_2336, AZKH_1896, AZKH_2515, AZKH_4262, atoB.
13. Decanoyl-CoA => trans-Dec-2-enoyl-CoA. Decanoyl-CoA + FAD <=> trans-Dec-2-enoyl-CoA + FADH2 (R04754, EC 1.3.8.7, 1.3.8.8, 1.3.99.-). Catalysed by acyl-CoA dehydrogenase: AZKH_1893, AZKH_1933, AZKH_2290, AZKH_2306, AZKH_2307, AZKH_2352, AZKH_p0297, AZKH_p0333, AZKH_p0358, AZKH_p0530, AZKH_p0576; long-chain-acyl-CoA dehydrogenase: AZKH_p0356; acyl-CoA dehydrogenase: fadE.
14. trans-Dec-2-enoyl-CoA <=> (S)-Hydroxydecanoyl-CoA. (S)-Hydroxydecanoyl-CoA <=> trans-Dec-2-enoyl-CoA + H2O (R04744, EC 4.2.1.17). Catalysed by enoyl-CoA hydratase: AZKH_0739, abmC, AZKH_3414; 3-hydroxyacyl-CoA dehydrogenase / enoyl-CoA hydratase / 3-hydroxybutyryl-CoA epimerase: fadB, AZKH_p0353.
15. (S)-Hydroxydecanoyl-CoA <=> 3-Oxodecanoyl-CoA. (S)-Hydroxydecanoyl-CoA + NAD+ <=> 3-Oxodecanoyl-CoA + NADH + H+ (R04743, EC 1.1.1.35). Catalysed by 3-hydroxyacyl-CoA dehydrogenase: AZKH_2337, AZKH_2514, AZKH_4263, hadH.
16. 3-Oxodecanoyl-CoA <=> Octanoyl-CoA + Acetyl-CoA. Octanoyl-CoA + Acetyl-CoA <=> CoA + 3-Oxodecanoyl-CoA (R03778, EC 2.3.1.16). Catalysed by acetyl-CoA acyltransferase: AZKH_2336, AZKH_1896, AZKH_2515, AZKH_4262, atoB.
17. Octanoyl-CoA => trans-Oct-2-enoyl-CoA. Octanoyl-CoA + FAD <=> trans-Oct-2-enoyl-CoA + FADH2 (R03777, EC 1.3.8.7, 1.3.8.8, 1.3.99.-). Catalysed by acyl-CoA dehydrogenase: AZKH_1893, AZKH_1933, AZKH_2290, AZKH_2306, AZKH_2307, AZKH_2352, AZKH_p0297, AZKH_p0333, AZKH_p0358, AZKH_p0530, AZKH_p0576; long-chain-acyl-CoA dehydrogenase: AZKH_p0356; acyl-CoA dehydrogenase: fadE.
18. trans-Oct-2-enoyl-CoA <=> (S)-3-Hydroxyoctanoyl-CoA. (S)-3-Hydroxyoctanoyl-CoA <=> trans-Oct-2-enoyl-CoA + H2O (R04746, EC 4.2.1.17). Catalysed by enoyl-CoA hydratase: AZKH_0739, abmC, AZKH_3414; 3-hydroxyacyl-CoA dehydrogenase / enoyl-CoA hydratase / 3-hydroxybutyryl-CoA epimerase: fadB, AZKH_p0353.
19. (S)-3-Hydroxyoctanoyl-CoA <=> 3-Oxooctanoyl-CoA. (S)-3-Hydroxyoctanoyl-CoA + NAD+ <=> 3-Oxooctanoyl-CoA + NADH + H+ (R04745, EC 1.1.1.35). Catalysed by 3-hydroxyacyl-CoA dehydrogenase / enoyl-CoA hydratase / 3-hydroxybutyryl-CoA epimerase: fadB, AZKH_p0353; 3-hydroxyacyl-CoA dehydrogenase: AZKH_2337, AZKH_2514, AZKH_4263, hadH.
20. 3-Oxooctanoyl-CoA <=> Hexanoyl-CoA + Acetyl-CoA. Hexanoyl-CoA + Acetyl-CoA <=> CoA + 3-Oxooctanoyl-CoA (R04747, EC 2.3.1.16). Catalysed by acetyl-CoA acyltransferase: AZKH_2336, AZKH_1896, AZKH_2515, AZKH_4262, atoB.
21. Hexanoyl-CoA => trans-Hex-2-enoyl-CoA. Hexanoyl-CoA + FAD <=> trans-Hex-2-enoyl-CoA + FADH2 (R04751, EC 1.3.8.1, 1.3.8.7, 1.3.8.8, 1.3.99.-). Catalysed by butyryl-CoA dehydrogenase: AZKH_0513; acyl-CoA dehydrogenase: AZKH_1893, AZKH_1933, AZKH_2290, AZKH_2306, AZKH_2307, AZKH_2352, AZKH_p0297, AZKH_p0333, AZKH_p0358, AZKH_p0530, AZKH_p0576; long-chain-acyl-CoA dehydrogenase: AZKH_p0356; acyl-CoA dehydrogenase: fadE.
22. trans-Hex-2-enoyl-CoA <=> (S)-Hydroxyhexanoyl-CoA. (S)-Hydroxyhexanoyl-CoA <=> trans-Hex-2-enoyl-CoA + H2O (R04749, EC 4.2.1.17). Catalysed by enoyl-CoA hydratase: AZKH_0739, abmC, AZKH_3414; 3-hydroxyacyl-CoA dehydrogenase / enoyl-CoA hydratase / 3-hydroxybutyryl-CoA epimerase: fadB, AZKH_p0353.
23. (S)-Hydroxyhexanoyl-CoA <=> 3-Oxohexanoyl-CoA. (S)-Hydroxyhexanoyl-CoA + NAD+ <=> 3-Oxohexanoyl-CoA + NADH + H+ (R04748, EC 1.1.1.35). Catalysed by 3-hydroxyacyl-CoA dehydrogenase / enoyl-CoA hydratase / 3-hydroxybutyryl-CoA epimerase: fadB, AZKH_p0353; 3-hydroxyacyl-CoA dehydrogenase: AZKH_2337, AZKH_2514, AZKH_4263, hadH.
24. 3-Oxohexanoyl-CoA <=> Butanoyl-CoA + Acetyl-CoA. Acetyl-CoA + Butanoyl-CoA <=> CoA + 3-Oxohexanoyl-CoA (R01177, EC 2.3.1.16, 2.3.1.9). Catalysed by acetyl-CoA C-acetyltransferase: AZKH_0512, AZKH_1732, AZKH_2164, thlA (AZKH_2284), AZKH_2336, AZKH_2350, AZKH_2984, AZKH_3176, fadA (AZKH_4267), atoB (AZKH_p0343), atoB (AZKH_p0347); acetyl-CoA acyltransferase: AZKH_2336, AZKH_1896, AZKH_2515, AZKH_4262, atoB.
25. Butanoyl-CoA <=> Crotonoyl-CoA. Butanoyl-CoA + FAD <=> FADH2 + Crotonoyl-CoA (R01175, EC 1.3.8.1, 1.3.8.7, 1.3.99.-). Catalysed by butyryl-CoA dehydrogenase: AZKH_0513; acyl-CoA dehydrogenase: AZKH_1893, AZKH_1933, AZKH_2290, AZKH_2306, AZKH_2307, AZKH_2352, AZKH_p0297, AZKH_p0333, AZKH_p0358, AZKH_p0530, AZKH_p0576; acyl-CoA dehydrogenase: fadE.
26. Crotonoyl-CoA <=> (S)-3-Hydroxybutanoyl-CoA. (S)-3-Hydroxybutanoyl-CoA <=> Crotonoyl-CoA + H2O (R03026, EC 4.2.1.17). Catalysed by enoyl-CoA hydratase: AZKH_0739, abmC, AZKH_3414; 3-hydroxyacyl-CoA dehydrogenase / enoyl-CoA hydratase / 3-hydroxybutyryl-CoA epimerase: fadB, AZKH_p0353.
27. (S)-3-Hydroxybutanoyl-CoA <=> Acetoacetyl-CoA. (S)-3-Hydroxybutanoyl-CoA + NAD+ <=> Acetoacetyl-CoA + NADH + H+ (R01975, EC 1.1.1.35). Catalysed by 3-hydroxyacyl-CoA dehydrogenase / enoyl-CoA hydratase / 3-hydroxybutyryl-CoA epimerase: fadB, AZKH_p0353; 3-hydroxyacyl-CoA dehydrogenase: AZKH_2337, AZKH_2514, AZKH_4263, hadH.
28. Acetoacetyl-CoA <=> Acetyl-CoA. 2 Acetyl-CoA <=> CoA + Acetoacetyl-CoA (R00238, EC 2.3.1.16, 2.3.1.9). Catalysed by acetyl-CoA C-acetyltransferase: AZKH_0512, AZKH_1732, AZKH_2164, thlA, AZKH_2336, AZKH_2350, AZKH_2984, AZKH_3176, fadA, atoB; acetyl-CoA acyltransferase: AZKH_2336, AZKH_1896, AZKH_2515, AZKH_4262, atoB.

Reaction sequence 3 (genes listed for only part of it):
1. Acetyl-CoA => Malonyl-CoA. ATP + Acetyl-CoA + HCO3- <=> ADP + Orthophosphate + Malonyl-CoA (R00742, EC 6.4.1.2). Catalysed by acetyl-CoA carboxylase, biotin carboxylase subunit: accC (AZKH_3747); acetyl-CoA carboxylase carboxyl transferase subunit alpha: accA (AZKH_3688); acetyl-CoA carboxylase carboxyl transferase subunit beta: accD (AZKH_3106); acetyl-CoA carboxylase biotin carboxyl carrier protein: accB (AZKH_3746).
2. Malonyl-CoA => Malonyl-[acyl-carrier protein]. Malonyl-CoA + Acyl-carrier protein <=> CoA + Malonyl-[acyl-carrier protein] (R01626, EC 2.3.1.39). Catalysed by [acyl-carrier-protein] S-malonyltransferase: AZKH_1584, fabD (AZKH_2850).
3. From the substrate of step 1: Acetyl-CoA => Acetyl-[acyl-carrier protein]. Reaction R01624. No gene is listed for this step.
4. Acetyl-[acyl-carrier protein] + Malonyl-[acyl-carrier protein] => Acetoacetyl-[acp]. Reaction R04355 (fabF), as in step 1 of reaction sequence 1.
- Alternative to steps 3-4: Acetyl-CoA + Malonyl-[acyl-carrier protein] => Acetoacetyl-[acp]. Acetyl-CoA + Malonyl-[acyl-carrier protein] <=> Acetoacetyl-[acp] + CoA + CO2 (R10707, EC 2.3.1.180). Catalysed by 3-oxoacyl-[acyl-carrier-protein] synthase III: fabH (AZKH_2851).

Further reactions:
- Hexadecanoic acid => Palmitoyl-CoA. ATP + Hexadecanoic acid + CoA <=> AMP + Palmitoyl-CoA + Diphosphate (R01280, EC 6.2.1.3). Catalysed by long-chain-fatty-acid---CoA ligase: AZKH_2502, AZKH_3122, AZKH_4034.
- Hexadecanoyl-[acp] => 3-Oxostearoyl-[acp]. Hexadecanoyl-[acp] + Malonyl-[acyl-carrier protein] <=> 3-Oxostearoyl-[acp] + Acyl-carrier protein + CO2 (R07762, EC 2.3.1.179, 2.3.1.41). Catalysed by 3-oxoacyl-[acyl-carrier-protein] synthase I: fabF; 3-oxoacyl-[acyl-carrier-protein] synthase II: fabF.
- 3-Oxostearoyl-[acp] => (3R)-3-Hydroxyoctadecanoyl-[acyl-carrier protein]. 3-Oxostearoyl-[acp] + NADPH + H+ <=> (3R)-3-Hydroxyoctadecanoyl-[acyl-carrier protein] + NADP+ (R07763, EC 1.1.1.100). Catalysed by 3-oxoacyl-[acyl-carrier protein] reductase: fabG, AZKH_1970, dzdZ.
- (3R)-3-Hydroxyoctadecanoyl-[acyl-carrier protein] => (2E)-Octadecenoyl-[acp]. (3R)-3-Hydroxyoctadecanoyl-[acyl-carrier protein] <=> (2E)-Octadecenoyl-[acp] + H2O (R07764, EC 2.3.1.-, 4.2.1.-). Catalysed by 3-hydroxyacyl-[acyl-carrier-protein] dehydratase: fabA_fabZ.
- (2E)-Octadecenoyl-[acp] => Octadecanoyl-[acyl-carrier protein]. (2E)-Octadecenoyl-[acp] + NADH + H+ <=> Octadecanoyl-[acyl-carrier protein] + NAD+ (R07765, EC 1.3.1.9). Catalysed by enoyl-[acyl-carrier protein] reductase I: fabI, AZKH_2071.
- Links Stearoyl-CoA and Oleoyl-CoA. Stearoyl-CoA + 2 Ferrocytochrome b5 + Oxygen + 2 H+ <=> Oleoyl-CoA + 2 Ferricytochrome b5 + 2 H2O (R02222, EC 1.14.19.1). Catalysed by stearoyl-CoA desaturase (Delta-9 desaturase): AZKH_2007.

This pathway is Fatty acid metabolism - Azoarcus sp. KH32C.
KEGG pathway aza01212
Class: Pathway map

Modules complete in this genome:
- beta-Oxidation, acyl-CoA synthesis (M00086)
- Fatty acid biosynthesis, initiation (M00082)
- Fatty acid biosynthesis, elongation (M00083)
- beta-Oxidation (M00087)
